Cardiolipin Biosynthesis CL(18:1(9Z)/16:1(9Z)/22:6(4Z,7Z,10Z,13Z,16Z,19Z)/18:2(9Z,12Z)) (SMP0291836)

Organism: Mus musculus
Category: Metabolite Pathway / Metabolic

Reactions among these elements:
1. Dihydroxyacetone phosphate + NADH => Glycerol 3-phosphate + NAD; catalysed by Glycerol-3-phosphate dehydrogenase [NAD(+)], cytoplasmic (Gpd1)
2. Oleoyl-CoA + Glycerol 3-phosphate => Coenzyme A + LysoPA(18:1(9Z)/0:0); catalysed by Glycerol-3-phosphate acyltransferase (Gpam), glycerol-3-phosphate acyltransferase
3. LysoPA(18:1(9Z)/0:0) + Palmitoleyl-CoA => PA(18:1(9Z)/16:1(9Z)) + Coenzyme A; catalysed by 1-Acyl-sn-glycerol-3-phosphate acyltransferase epsilon (Agpat5)
4. Cytidine triphosphate + PA(18:1(9Z)/16:1(9Z)) => Pyrophosphate + CDP-DG(18:1(9Z)/16:1(9Z)); catalysed by Phosphatidate cytidylyltransferase 2 (Cds2)
5. CDP-DG(18:1(9Z)/16:1(9Z)) + Glycerol 3-phosphate => PGP(18:1(9Z)/16:1(9Z)) + Cytidine monophosphate; catalysed by CDP-diacylglycerol--glycerol-3-phosphate 3-phosphatidyltransferase, mitochondrial (Pgs1)

Proteins:
Glycerol-3-phosphate dehydrogenase [NAD(+)], cytoplasmic (Gpd1, P13707); Glycerol-3-phosphate dehydrogenase [NAD(+)], cytoplasmic (Gpd1, Q5DTS5); 1-Acyl-sn-glycerol-3-phosphate acyltransferase epsilon (Agpat5, Q9D1E8); 1-acyl-sn-glycerol-3-phosphate acyltransferase epsilon (Agpat5, Q8CGN6); Phosphatidate cytidylyltransferase 2 (Cds2, Q99L43); Phosphatidate cytidylyltransferase 2 (Cds2, Q6NSU1); CDP-diacylglycerol--glycerol-3-phosphate 3-phosphatidyltransferase, mitochondrial (Pgs1, Q8BHF7); CDP-diacylglycerol--glycerol-3-phosphate 3-phosphatidyltransferase, mitochondrial (Pgs1, Q8R4R7); Phosphatidylglycerophosphatase and protein-tyrosine phosphatase 1 (Ptpmt1, Q66GT5); Phosphatidylglycerophosphatase and protein-tyrosine phosphatase 1 (Ptpmt1, Q9D622); Glycerol-3-phosphate acyltransferase; Cardiolipin synthase

Genes in the diagram:
Gpam, Crls1

Metabolites:
CDP-DG(18:1(9Z)/16:1(9Z)); CDP-DG(22:6(4Z,7Z,10Z,13Z,16Z,19Z)/18:2(9Z,12Z)); Coenzyme A; Cytidine monophosphate; Cytidine triphosphate; Dihydroxyacetone phosphate; Glycerol 3-phosphate; Hydrogen Ion; LysoPA(18:1(9Z)/0:0); NAD; NADH; Oleoyl-CoA; PA(18:1(9Z)/16:1(9Z)); Palmitoleyl-CoA; PG(16:0/16:0); PGP(18:1(9Z)/16:1(9Z)); Phosphate; Pyrophosphate; Water

Description:
Cardiolipin (CL) is an important component of the inner mitochondrial membrane where it constitutes about 20% of the total lipid composition. It is essential for the optimal function of numerous enzymes that are involved in mitochondrial energy metabolism (Wikipedia). Cardiolipin biosynthesis occurs mainly in the mitochondria, but there also exists an alternative synthesis route for CDP-diacylglycerol that takes place in the endoplasmic reticulum. This second route may supplement this pathway. All membrane-localized enzymes are coloured dark green in the image. First, dihydroxyacetone phosphate (or glycerone phosphate) from glycolysis is used by the cytosolic enzyme glycerol-3-phosphate dehydrogenase [NAD(+)] to synthesize sn-glycerol 3-phosphate. Second, the mitochondrial outer membrane enzyme glycerol-3-phosphate acyltransferase esterifies an acyl-group to the sn-1 position of sn-glycerol 3-phosphate to form 1-acyl-sn-glycerol 3-phosphate (lysophosphatidic acid or LPA). Third, the enzyme 1-acyl-sn-glycerol-3-phosphate acyltransferase converts LPA into phosphatidic acid (PA or 1,2-diacyl-sn-glycerol 3-phosphate) by esterifying an acyl-group to the sn-2 position of the glycerol backbone. PA is then transferred to the inner mitochondrial membrane to continue cardiolipin synthesis. Fourth, magnesium-dependent phosphatidate cytidylyltransferase catalyzes the conversion of PA into CDP-diacylglycerol. Fifth, CDP-diacylglycerol--glycerol-3-phosphate 3-phosphatidyltransferase synthesizes phosphatidylglycerophosphate (PGP). Sixth, phosphatidylglycerophosphatase and protein-tyrosine phosphatase dephosphorylates PGP to form phosphatidylglycerol (PG). Last, cardiolipin synthase catalyzes the synthesis of cardiolipin by transferring a phosphatidyl group from a second CDP-diacylglycerol to PG. It requires a divalent metal cation cofactor.

References:
PMID 3027100, PMID 3755721, PMID 3015943, PMID 1721057, PMID 16682971, PMID 16141072